One subsystem of Lactobacillus rhamnosus strain 769_LRHA (Tjmoutinho/Lactobacillus), a genome-scale metabolic model of Lacticaseibacillus rhamnosus: 15 reactions and 28 genes.
The model file names no subsystems; reactions are grouped by the subsystem or pathway that their identifiers have in BiGG, VMH, KEGG or MetaCyc, so a group may be only a fragment of its pathway.

reaction | equation | compartment | EC | gene rule | PMID
UDPglucose 4-epimerase | UDP-glucose <=> UDP-galactose | cytosol | 5.1.3.2 | 47715__SBML_DOToSBML_DOT__peg_._1601 or 47715__SBML_DOToSBML_DOT__peg_._791 | -
UTP:alpha-D-galactose-1-phosphate uridylyltransferase | UTP + D-Galactose 1-phosphate <=> PPi + UDP-galactose | cytosol | 2.7.7.10 | 47715__SBML_DOToSBML_DOT__peg_._792 | -
a-galactosidase (stachyose) | H2O + Stachyose => Galactose + Melitose | cytosol | 3.2.1.22 | 47715__SBML_DOToSBML_DOT__peg_._1146 or 47715__SBML_DOToSBML_DOT__peg_._1473 or 47715__SBML_DOToSBML_DOT__peg_._902 | -
melibiose galactohydrolase | H2O + Melibiose <=> D-Glucose + Galactose | cytosol | 3.2.1.22 | 47715__SBML_DOToSBML_DOT__peg_._1146 or 47715__SBML_DOToSBML_DOT__peg_._1473 or 47715__SBML_DOToSBML_DOT__peg_._902 | -
ATP:D-galactose 1-phosphotransferase | ATP + Galactose <=> ADP + H+ + D-Galactose 1-phosphate | cytosol | 2.7.1.6 | 47715__SBML_DOToSBML_DOT__peg_._790 | -
Raffinose galactohydrolase | H2O + Melitose => Sucrose + Galactose | cytosol | 3.2.1.22 | 47715__SBML_DOToSBML_DOT__peg_._1146 or 47715__SBML_DOToSBML_DOT__peg_._1473 or 47715__SBML_DOToSBML_DOT__peg_._902 | -
sucrose glucohydrolase | H2O + Sucrose => D-Glucose + D-Fructose | cytosol | 3.2.1.10, 3.2.1.20, 3.2.1.48 | (47715__SBML_DOToSBML_DOT__peg_._1491 or 47715__SBML_DOToSBML_DOT__peg_._2477 or 47715__SBML_DOToSBML_DOT__peg_._2478) or 47715__SBML_DOToSBML_DOT__peg_._1252 or (47715__SBML_DOToSBML_DOT__peg_._1975 or 47715__SBML_DOToSBML_DOT__peg_._391) | -
Lactose 6-phosphate 6-phosphogalactohydrolase | H2O + Lactose-6-phosphate => beta-D-Glucose + 6-Phospho-D-galactose | cytosol | 3.2.1.85 | 47715__SBML_DOToSBML_DOT__peg_._197 or 47715__SBML_DOToSBML_DOT__peg_._787 | -
D-Galactose 6-phosphate ketol-isomerase | 6-Phospho-D-galactose <=> D-Tagatose 6-phosphate | cytosol | 5.3.1.26 | 47715__SBML_DOToSBML_DOT__peg_._620 or 47715__SBML_DOToSBML_DOT__peg_._621 | -
UTP:D-Tagatose 6-phosphate 1-phosphotransferase | UTP + D-Tagatose 6-phosphate <=> UDP + H+ + D-Tagatose 1,6-biphosphate | cytosol | 2.7.1.11 | 47715__SBML_DOToSBML_DOT__peg_._966 | -
CTP:D-Tagatose 6-phosphate 1-phosphotransferase | CTP + D-Tagatose 6-phosphate <=> H+ + CDP + D-Tagatose 1,6-biphosphate | cytosol | 2.7.1.11 | 47715__SBML_DOToSBML_DOT__peg_._966 | -
ATP:D-tagatose-6-phosphate 1-phosphotransferase | ATP + D-Tagatose 6-phosphate <=> ADP + H+ + D-Tagatose 1,6-biphosphate | cytosol | 2.7.1.11, 2.7.1.144, 2.7.1.56 | ((47715__SBML_DOToSBML_DOT__peg_._2640 or 47715__SBML_DOToSBML_DOT__peg_._803) and 47715__SBML_DOToSBML_DOT__peg_._705) or 47715__SBML_DOToSBML_DOT__peg_._720 or 47715__SBML_DOToSBML_DOT__peg_._966 or 47715__SBML_DOToSBML_DOT__peg_._790 | -
ITP:D-Tagatose 6-phosphate 1-phosphotransferase | ITP + D-Tagatose 6-phosphate <=> H+ + IDP + D-Tagatose 1,6-biphosphate | cytosol | 2.7.1.11 | 47715__SBML_DOToSBML_DOT__peg_._966 | -
D-tagatose 1,6-bisphosphate D-glyceraldehyde-3-phosphate-lyase (glycerone-phosphate-forming) | D-Tagatose 1,6-biphosphate <=> Glycerone-phosphate + Glyceraldehyde3-phosphate | cytosol | 4.1.2.40 | 47715__SBML_DOToSBML_DOT__peg_._219 or 47715__SBML_DOToSBML_DOT__peg_._2306 or 47715__SBML_DOToSBML_DOT__peg_._2614 or 47715__SBML_DOToSBML_DOT__peg_._622 or 47715__SBML_DOToSBML_DOT__peg_._804 or 47715__SBML_DOToSBML_DOT__peg_._920 | -
rxn03838 | H2O + Manninotriose => Galactose + Melibiose | cytosol | 3.2.1.22 | 47715__SBML_DOToSBML_DOT__peg_._1146 or 47715__SBML_DOToSBML_DOT__peg_._1473 or 47715__SBML_DOToSBML_DOT__peg_._902 | -

Subsystem: Galactose metabolism